Valine, leucine, and isoleucine metabolism in an organism or community that the file does not name
Subsystem of GCF_020709315.1 (pascalaldo/bigg_models_data), a genome-scale metabolic model of an organism or community that the file does not name. It holds 17 reactions and 15 genes.
The model file names no subsystems; reactions are grouped by the subsystem or pathway that their identifiers have in BiGG, VMH, KEGG or MetaCyc, so a group may be only a fragment of its pathway.

- (R)-2,3-Dihydroxy-3-methylbutanoate → 3-Methyl-2-oxobutanoate + H2O in the cytosol. Dihydroxy-acid dehydratase (2,3-dihydroxy-3-methylbutanoate) (EC 4.2.1.9), encoded by CLOINNGCF_020709315_12175. Rhea 24809, 24810; KEGG R04441; MetaNetX MNXR97358.
- 3-Methyl-2-oxobutanoate + Acetyl-CoA + H2O → 3-Carboxy-3-hydroxy-4-methylpentanoate + Coenzyme A + H+ in the cytosol. 2-isopropylmalate synthase (EC 2.3.3.13), encoded by CLOINNGCF_020709315_13900. Rhea 21524, 21525; KEGG R01213; MetaNetX MNXR100879.
- 2-Isopropylmaleate + H2O ⇌ 3-Carboxy-3-hydroxy-4-methylpentanoate in the cytosol. 2-isopropylmalate hydratase (EC 4.2.1.33), encoded by CLOINNGCF_020709315_13890 and CLOINNGCF_020709315_13895. Rhea 16293, 16294; KEGG R03968; MetaNetX MNXR100826.
- 2-Oxoglutarate + L-Valine ⇌ 3-Methyl-2-oxobutanoate + L-Glutamate in the cytosol. Valine transaminase (EC 2.6.1.42, 2.6.1.6), encoded by CLOINNGCF_020709315_07195. Rhea 24813, 24814; KEGG R01214; MetaNetX MNXR96230.
- 3-Methyl-2-oxobutanoate + L-Alanine ⇌ Pyruvate + L-Valine in the cytosol. Valine-pyruvate aminotransferase (EC 2.6.1.66), encoded by CLOINNGCF_020709315_12115. Rhea 22912, 22913; KEGG R01215; MetaNetX MNXR105217.
- 2-Oxobutanoate + H+ + Pyruvate → (S)-2-Aceto-2-hydroxybutanoate + CO2 in the cytosol. 2-aceto-2-hydroxybutanoate synthase (EC 2.2.1.6), encoded by CLOINNGCF_020709315_12190 or CLOINNGCF_020709315_16950 or CLOINNGCF_020709315_16955 or (CLOINNGCF_020709315_12190 and CLOINNGCF_020709315_16955) or (CLOINNGCF_020709315_16950 and CLOINNGCF_020709315_16955). Rhea 27654, 27655; KEGG R08648; MetaNetX MNXR95260.
- (S)-2-Aceto-2-hydroxybutanoate + H+ + Nicotinamide adenine dinucleotide phosphate - reduced ⇌ (R)-2,3-Dihydroxy-3-methylpentanoate + Nicotinamide adenine dinucleotide phosphate in the cytosol. Ketol-acid reductoisomerase (2-Acetolactate) (EC 1.1.1.86), encoded by CLOINNGCF_020709315_12180. Rhea 13493, 13494; MetaNetX MNXR100902.
- (R)-2,3-Dihydroxy-3-methylpentanoate → (S)-3-Methyl-2-oxopentanoate + H2O in the cytosol. Dihydroxy-acid dehydratase (2,3-dihydroxy-3-methylpentanoate) (EC 4.2.1.9), encoded by CLOINNGCF_020709315_12175. Rhea 27694, 27695; KEGG R05070; MetaNetX MNXR97359.
- 2-Oxoglutarate + L-Isoleucine ⇌ (S)-3-Methyl-2-oxopentanoate + L-Glutamate in the cytosol. Isoleucine transaminase (EC 2.6.1.42), encoded by CLOINNGCF_020709315_07195. Rhea 24801, 24802; KEGG R02199; MetaNetX MNXR96228.
- 2-Oxoglutarate + L-Leucine ⇌ 4-Methyl-2-oxopentanoate + L-Glutamate in the cytosol. Leucine transaminase (EC 2.6.1.42, 2.6.1.6, 2.6.1.67), encoded by CLOINNGCF_020709315_07195. Rhea 18321, 18322; KEGG R01090; MetaNetX MNXR96229.
- H+ + 2 Pyruvate → (S)-2-Acetolactate + CO2 in the cytosol. Acetolactate synthase (EC 2.2.1.6), encoded by CLOINNGCF_020709315_12190 or CLOINNGCF_020709315_16950 or CLOINNGCF_020709315_16955 or (CLOINNGCF_020709315_16950 and CLOINNGCF_020709315_16955). Rhea 25249, 25250; KEGG R00226; MetaNetX MNXR95271.
- (R)-2,3-Dihydroxy-3-methylbutanoate + Nicotinamide adenine dinucleotide phosphate ⇌ (S)-2-Acetolactate + H+ + Nicotinamide adenine dinucleotide phosphate - reduced in the cytosol. Ketol-acid reductoisomerase (2,3-dihydroxy-3-methylbutanoate) (EC 1.1.1.383, 1.1.1.86), encoded by CLOINNGCF_020709315_12180. Rhea 22068, 22069; KEGG R04439; MetaNetX MNXR97523.
- 3-Carboxy-2-hydroxy-4-methylpentanoate + Nicotinamide adenine dinucleotide → 3-Carboxy-4-methyl-2-oxopentanoate + H+ + Nicotinamide adenine dinucleotide - reduced in the cytosol. 3-isopropylmalate dehydrogenase (EC 1.1.1.85), encoded by CLOINNGCF_020709315_08765 or CLOINNGCF_020709315_13885. Rhea 10892, 10893; KEGG R04426; MetaNetX MNXR100878.
- 3-Carboxy-4-methyl-2-oxopentanoate + H+ → 4-Methyl-2-oxopentanoate + CO2 in the cytosol. 2-Oxo-4-methyl-3-carboxypentanoate decarboxylation (EC 1.1.1.85), encoded by CLOINNGCF_020709315_08765 or CLOINNGCF_020709315_13885 (can also be spontaneous). Rhea 25078, 25079; KEGG R01652; MetaNetX MNXR102180.
- 3-Carboxy-2-hydroxy-4-methylpentanoate ⇌ 2-Isopropylmaleate + H2O in the cytosol. 3-isopropylmalate dehydratase (EC 4.2.1.33), encoded by CLOINNGCF_020709315_13890 and CLOINNGCF_020709315_13895. Rhea 10676, 10677; KEGG R04001; MetaNetX MNXR100827.
- Flavin adenine dinucleotide oxidized + 2-methylbutanoyl-CoA → Trans-2-Methylbut-2-enoyl-CoA + Flavin adenine dinucleotide reduced + 4 H+ in the cytosol. MB2CFO, encoded by CLOINNGCF_020709315_21465.
- L-Threonine → 2-Oxobutanoate + Ammonium in the cytosol. L-threonine deaminase (EC 4.3.1.19), encoded by CLOINNGCF_020709315_12195 or CLOINNGCF_020709315_19225. Rhea 22108, 22109; KEGG R00996; MetaNetX MNXR104714.